Path2Models BMID000000142113: Ether lipid metabolism
Organism: Campylobacter jejuni subsp. jejuni (strain IA3902)
4 reactions and 1 gene.
The model assigns no subsystems; reactions are grouped by the KEGG pathway of their KEGG reaction, so a group may be only a fragment of its pathway. Arrows are two-way because the pipeline did not curate directions.

1. Plasmanylcholine 2-acylhydrolase (MNXR47457_i), EC 3.1.1.4
   1-alkyl-sn-glycero-3-phosphocholine + fatty acid anion <-> 2-acyl-1-alkyl-sn-glycero-3-phosphocholine + H2O  (intracellular)
   Genes: CJSA_1286

2. Acyl-CoA:1-alkyl-sn-glycero-3-phosphocholine O-acyltransferase (MNXR7814_i), EC 2.3.1.23, 2.3.1.63
   1-alkyl-sn-glycero-3-phosphocholine + acyl-CoA <-> CoA + 2-acyl-1-alkyl-sn-glycero-3-phosphocholine  (intracellular)
   Genes: CJSA_1286

3. Plasmenylethanolamine 2-acylhydrolase (MNXR36416_i), EC 3.1.1.4
   1-(alk-1-enyl)-sn-glycero-3-phosphoethanolamine + fatty acid anion <-> 1-(alk-1-enyl)-2-acyl-sn-glycero-3-phosphoethanolamine + H2O  (intracellular)
   Genes: CJSA_1286

4. Acyl-CoA:1-alkenylglycerophosphoethanolamine O-acyltransferase (MNXR26371_i), EC 2.3.1.121
   CoA + 1-(alk-1-enyl)-2-acyl-sn-glycero-3-phosphoethanolamine <-> acyl-CoA + 1-(alk-1-enyl)-sn-glycero-3-phosphoethanolamine  (intracellular)
   Genes: CJSA_1286